Valine, leucine and isoleucine biosynthesis in an organism or community that the file does not name
Subsystem of modelseedpy_model_04 (C-CoMP-STC/GEM-mit1002), a genome-scale metabolic model of an organism or community that the file does not name. It holds 15 reactions and 10 genes.
The model file names no subsystems; reactions are grouped by the subsystem or pathway that their identifiers have in BiGG, VMH, KEGG or MetaCyc, so a group may be only a fragment of its pathway.

1. (R)-2,3-Dihydroxy-3-methylpentanoate:NADP+ oxidoreductase (isomerizing) (rxn03435_c0), EC 1.1.1.86
   NADP + 2,3-Dihydroxy-3-methylvalerate ⇌ NADPH + H+ + (R)-3-Hydroxy-3-methyl-2-oxopentanoate  (cytosol)
   Genes: 3924

2. L-Valine:pyruvate aminotransferase (rxn00904_c0), EC 2.6.1.66
   Pyruvate + L-Valine ⇌ L-Alanine + 3-Methyl-2-oxobutanoate  (cytosol)
   Genes: 2260

3. acetyl-CoA:3-methyl-2-oxobutanoate C-acetyltransferase (thioester-hydrolysing, carboxymethyl-forming) (rxn00902_c0), EC 2.3.3.13, 4.1.3.12
   H2O + Acetyl-CoA + 3-Methyl-2-oxobutanoate → CoA + H+ + 2-Isopropylmalate  (cytosol)
   Genes: 925

4. 2-Isopropylmalate hydro-lyase (rxn02789_c0), EC 4.2.1.33
   2-Isopropylmalate ⇌ H2O + 2-Isopropylmaleate  (cytosol)
   Genes: 922 or (922 and 923) or 923

5. 3-Isopropylmalate hydro-lyase (rxn02811_c0), EC 4.2.1.33
   3-Isopropylmalate ⇌ H2O + 2-Isopropylmaleate  (cytosol)
   Genes: 922 or (922 and 923) or 923

6. 3-Isopropylmalate:NAD+ oxidoreductase (rxn03062_c0), EC 1.1.1.85
   NAD + 3-Isopropylmalate ⇌ NADH + H+ + 2-isopropyl-3-oxosuccinate  (cytosol)
   Genes: 924

7. 2-Oxo-4-methyl-3-carboxypentanoate decarboxylation (rxn01208_c0)
   H+ + 2-isopropyl-3-oxosuccinate → CO2 + 4MOP  (cytosol)

8. L-Isoleucine:NAD+ oxidoreductase(deaminating) (rxn01573_c0), EC 1.4.1.9
   H2O + NAD + L-Isoleucine ⇌ NADH + NH3 + H+ + 3MOP  (cytosol)
   Genes: 1120

9. (R)-2,3-Dihydroxy-3-methylpentanoate hydro-lyase (rxn03437_c0), EC 4.2.1.9
   2,3-Dihydroxy-3-methylvalerate → H2O + 3MOP  (cytosol)
   Genes: 3920

10. (2R,3S)-3-methylmalate:NAD+ oxidoreductase (rxn00735_c0), EC 1.1.1.85
   NADH + CO2 + 2-Oxobutyrate ⇌ NAD + D-erythro-3-Methylmalate  (cytosol)
   Genes: 924

11. (R)-2,3-Dihydroxy-3-methylbutanoate:NADP+ oxidoreductase (isomerizing) (rxn03068_c0), EC 1.1.1.86
   NADP + 2,3-Dihydroxy-isovalerate ⇌ NADPH + H+ + 2-Oxo-3-hydroxyisovalerate  (cytosol)
   Genes: 3924

12. pyruvate:2-oxobutanoate acetaldehydetransferase (decarboxylating) (rxn08043_c0), EC 2.2.1.6
   Pyruvate + H+ + 2-Oxobutyrate → CO2 + 2-Aceto-2-hydroxybutanoate  (cytosol)
   Genes: 487 or 488

13. pyruvate:pyruvate acetaldehydetransferase (decarboxylating) (rxn15021_c0), EC 2.2.1.6, 4.1.3.18
   2 Pyruvate + H+ → CO2 + (2S)-2-hydroxy-2-methyl-3-oxobutanoate  (cytosol)

14. rxn05109 (rxn05109_c0), EC 2.3.1.182
   H2O + Pyruvate + Acetyl-CoA → CoA + H+ + D-Citramalate  (cytosol)

15. (R)-2-Methylmalate hydro-lyase (rxn02749_c0), EC 4.2.1.35
   D-Citramalate ⇌ H2O + Citraconate  (cytosol)